EMBL GEMs Bacillus subtilis subsp subtilis str 168: Fructose and mannose metabolism
Organism: Bacillus subtilis subsp subtilis str 168
3 reactions and 3 genes.
The model file names no subsystems; reactions are grouped by the subsystem or pathway that their identifiers have in BiGG, VMH, KEGG or MetaCyc, so a group may be only a fragment of its pathway.

1. D Fructose 1 phosphate D glyceraldehyde 3 phosphate lyase, EC 4.1.2.13
   D-Fructose 1-phosphate <-> Dihydroxyacetone phosphate + D-Glyceraldehyde  (cytosol)
   Genes: NP_391593.1 or NP_391846.1

2. L-rhamnose transport via proton symport
   H+ [extracellular space] + L-Rhamnose [extracellular space] -> H+ [cytosol] + L-Rhamnose [cytosol]

3. D sorbitol dehydrogenase  D fructose producing, EC 1.1.1.15
   Nicotinamide adenine dinucleotide + D-Sorbitol -> D-Fructose + H+ + Nicotinamide adenine dinucleotide - reduced  (cytosol)
   Genes: NP_388496.1